Thiamine metabolism in Latilactobacillus sakei
Subsystem of Latilactobacillus_sakei_ELA214391__testmultiplegenomes_RAST_fbamodel_SEED_model (TheMEMOLab/SalmonMicrobialGenomeAtlas_SMGA), a genome-scale metabolic model of Latilactobacillus sakei. It holds 7 reactions and 7 genes.
The model file names no subsystems; reactions are grouped by the subsystem or pathway that their identifiers have in BiGG, VMH, KEGG or MetaCyc, so a group may be only a fragment of its pathway.

- ATP + Thiamin -> AMP + TPP + H+ in the cytosol_0. ATP thiamine diphosphotransferase (EC 2.7.6.2), encoded by Latilactobacillus_sakei_ELA214391__testmultiplegenomes.RAST.CDS.762.
- H2O + Thiamin -> H+ + Toxopyrimidine + 4-Methyl-5--2-hydroxyethyl-thiazole in the cytosol_0. Thiamin hydrolase (EC 3.5.99.2), encoded by Latilactobacillus_sakei_ELA214391__testmultiplegenomes.RAST.CDS.1149.
- ATP + Toxopyrimidine -> ADP + H+ + 4-Amino-5-phosphomethyl-2-methylpyrimidine in the cytosol_0. ATP:4-amino-5-hydroxymethyl-2-methylpyrimidine 5-phosphotransferase (EC 2.7.1.49), encoded by (Latilactobacillus_sakei_ELA214391__testmultiplegenomes.RAST.CDS.1039 or Latilactobacillus_sakei_ELA214391__testmultiplegenomes.RAST.CDS.1463 or Latilactobacillus_sakei_ELA214391__testmultiplegenomes.RAST.CDS.67) or (Latilactobacillus_sakei_ELA214391__testmultiplegenomes.RAST.CDS.1039 or Latilactobacillus_sakei_ELA214391__testmultiplegenomes.RAST.CDS.67).
- ATP + H+ + 4-Amino-5-phosphomethyl-2-methylpyrimidine -> ADP + 4-Amino-2-methyl-5-diphosphomethylpyrimidine in the cytosol_0. ATP:4-amino-2-methyl-5-phosphomethylpyrimidine phosphotransferase (EC 2.7.4.7), encoded by Latilactobacillus_sakei_ELA214391__testmultiplegenomes.RAST.CDS.67 or Latilactobacillus_sakei_ELA214391__testmultiplegenomes.RAST.CDS.1463 or Latilactobacillus_sakei_ELA214391__testmultiplegenomes.RAST.CDS.1039.
- 4-Methyl-5--2-phosphoethyl-thiazole + 4-Amino-2-methyl-5-diphosphomethylpyrimidine -> PPi + Thiamine phosphate in the cytosol_0. 2 methyl 4 amino 5 hydroxymethylpyrimidine diphosphate 4 methyl 5 2 phosphoethyl thiazole 2 methyl 4 aminopyridine 5 methenyltransferase (EC 2.5.1.3), encoded by Latilactobacillus_sakei_ELA214391__testmultiplegenomes.RAST.CDS.66.
- 2 H+ + 4-Amino-2-methyl-5-diphosphomethylpyrimidine + 2-(2-Carboxy-4-methylthiazol-5-yl)ethyl phosphate -> CO2 + PPi + Thiamine phosphate in the cytosol_0. thiamine phosphate diphosphorylase (EC 2.5.1.3), encoded by Latilactobacillus_sakei_ELA214391__testmultiplegenomes.RAST.CDS.66.
- ATP + 4-Methyl-5--2-hydroxyethyl-thiazole -> ADP + H+ + 4-Methyl-5--2-phosphoethyl-thiazole in the cytosol_0. ATP:4-methyl-5-(2-hydroxyethyl)-thiazole 2-phosphotransferase (EC 2.7.1.50), encoded by Latilactobacillus_sakei_ELA214391__testmultiplegenomes.RAST.CDS.68.